panAcidaminococcus (opencobra/cobratoolbox): Vitamin B2 metabolism
Organism: an organism or community that the file does not name
14 reactions and 12 genes.

- D-ribulose 5-phosphate(2-) -> 3,4-dihydroxy-2-butanone 4-phosphate + Formate + H+ in the cytosol. 3,4-Dihydroxy-2-butanone-4-phosphate synthase (EC 4.1.99.12), encoded by 591001.3.peg.376.
- 4-(1-D-Ribitylamino)-5-aminouracil + 3,4-dihydroxy-2-butanone 4-phosphate -> 6,7-Dimethyl-8-(1-D-ribityl)lumazine + 2 H2O + phosphate in the cytosol. riboflavin synthase (EC 2.5.1.78, 2.5.1.9), encoded by 591001.3.peg.377.
- 2 6,7-Dimethyl-8-(1-D-ribityl)lumazine -> 4-(1-D-Ribitylamino)-5-aminouracil + Riboflavin in the cytosol. riboflavin synthase (EC 2.5.1.9), encoded by 591001.3.peg.375.
- ATP + Riboflavin -> ADP + FMN + H+ in the cytosol. Riboflavin Kinase (EC 2.7.1.26), encoded by 591001.3.peg.1329.
- ATP + FMN + H+ -> FAD + Diphosphate in the cytosol. FMN Adenylyltransferase (EC 2.7.7.2), encoded by 591001.3.peg.1329.
- FAD + H+ + NADH -> FADH2 + NAD+ in the cytosol. FAD reductase (EC 1.5.1.36, 1.5.1.37, 1.5.1.45), encoded by g.2555.peg.309.
- GTP + 3 H2O -> 2,5-Diamino-6-hydroxy-4-(5-phosphoribosylamino)-pyrimidine + Formate + 2 H+ + Diphosphate in the cytosol. GTP cyclohydrolase II, encoded by g.2555.peg.1227.
- 2,5-Diamino-6-hydroxy-4-(5-phosphoribosylamino)-pyrimidine + H2O + H+ -> 5-Amino-6-(5-phosphoribosylamino)uracil + Ammonium in the cytosol. diaminohydroxyphosphoribosylaminopyrimidine deaminase, encoded by (g.2555.peg.1721 or g.2555.peg.1997) and g.2555.peg.1997.
- 5-Amino-6-(5-phosphoribosylamino)uracil + H+ + NADPH -> 5-Amino-6-(5-phosphoribitylamino)uracil + NADP+ in the cytosol. 5-amino-6-(5-phosphoribosylamino)uracil reductase (EC 1.1.1.193), encoded by 591001.3.peg.374.
- 5-Amino-6-(5-phosphoribitylamino)uracil + H2O -> 4-(1-D-Ribitylamino)-5-aminouracil + phosphate in the cytosol. pyrimidine phosphatase (EC 3.1.3.-, 3.1.3.104), no gene assigned.
- GTP + 3 H2O -> 2,5-Diamino-6-(ribosylamino)-4-(3H)-pyrimidinone 5-phosphate + Formate + 2 H+ + Diphosphate in the cytosol. GTP cyclohydrolase II (25drapp) (EC 3.5.4.25), encoded by 591001.3.peg.376.
- 2,5-Diamino-6-(ribosylamino)-4-(3H)-pyrimidinone 5-phosphate + H2O + H+ -> 5-Amino-6-(5-phosphoribosylamino)uracil + Ammonium in the cytosol. diaminohydroxyphosphoribosylaminopryrimidine deaminase (25drapp) (EC 3.5.4.26), encoded by 591001.3.peg.374.
- ATP + GTP -> AMP + Guanosine 3-diphosphate 5-triphosphate + H+ in the cytosol. GTP diphosphokinase (EC 2.7.6.5), encoded by g.2555.peg.957 or g.2555.peg.2071.
- H2O + NMN -> phosphate + N-Ribosylnicotinamide in the cytosol. 5-Nucleotidase (dTMP) (EC 3.1.3.35, 3.1.3.5, 3.1.3.89), encoded by g.2555.peg.1693.

Genes: 591001.3.peg.374, 591001.3.peg.376, g.2555.peg.1721, g.2555.peg.1997, g.2555.peg.309, 591001.3.peg.1329, g.2555.peg.1227, g.2555.peg.957, g.2555.peg.2071, g.2555.peg.1693, 591001.3.peg.377, 591001.3.peg.375